Lipopolysaccharide biosynthesis in Bacteroides sp. D2
Subsystem of AGORA 1.03 Bacteroides sp. D2, a genome-scale metabolic model of Bacteroides sp. D2. It holds 12 reactions and 14 genes.

1. 3-deoxy-D-manno-octulosonic-acid 8-phosphate synthease, reversible
   D-Arabinose 5-phosphate + H2O + Phosphoenolpyruvate <=> 3-Deoxy-D-manno-octulosonate 8-phosphate + phosphate  (cytosol)
   Genes: 556259.3.peg.1222

2. 3-deoxy-manno-octulosonate-8-phosphatase, EC 3.1.3.45
   H2O + 3-Deoxy-D-manno-octulosonate 8-phosphate => 3-Deoxy-D-manno-2-octulosonate + phosphate  (cytosol)
   Genes: 556259.3.peg.3208

3. 3-deoxy-manno-octulosonate cytidylyltransferase, EC 2.7.7.38
   CTP + 3-Deoxy-D-manno-2-octulosonate => CMP-3-deoxy-D-manno-octulosonate + Diphosphate  (cytosol)
   Genes: 556259.3.peg.4593

4. 3-deoxy-D-manno-octulosonic acid transferase
   CMP-3-deoxy-D-manno-octulosonate + KDO-lipid IV(A) <=> CMP + H+ + KDO(2)-lipid IV(A)  (cytosol)
   Genes: 556259.3.peg.5123

5. Endotoxin Synthesis (lauroyl transferase), EC 2.3.1.241
   Dodecanoyl-ACP (n-C12:0ACP) + KDO(2)-lipid IV(A) => acyl carrier protein + KDO(2)-lipid IV(A) with laurate  (cytosol)
   Genes: 556259.3.peg.3907

6. 3-deoxy-D-manno-octulosonic acid transferase, EC 2.4.99.12
   CMP-3-deoxy-D-manno-octulosonate + 2,3,23-Tetrakis(beta-hydroxymyristoyl)-D-glucosaminyl-1,6-beta-D-glucosamine 1,4-bisphosphate => CMP + H+ + KDO-lipid IV(A)  (cytosol)
   Genes: 556259.3.peg.5123

7. sedoheptulose 7-phosphate isomerase (reversible)
   Sedoheptulose 7-phosphate <=> D-Glycero-D-manno-heptose 7-phosphate  (cytosol)
   Genes: 556259.3.peg.2963 or 556259.3.peg.870

8. dTDP-4-dehydrorhamnose reductase, reversible
   dTDP-4-dehydro-6-deoxy-L-mannose(2-) + H+ + NADPH <=> dTDP-L-rhamnose + NADP+  (cytosol)
   Genes: 556259.3.peg.3183 or 556259.3.peg.4538 or 556259.3.peg.4566

9. UDP-3-O-(3-hydroxymyristoyl)glucosamine acyltransferase, EC 2.3.1.191
   (R)-3-Hydroxytetradecanoyl-[acyl-carrier protein] + UDP-3-O-(3-hydroxytetradecanoyl)-D-glucosamine => acyl carrier protein + H+ + UDP-2,3-bis(3-hydroxytetradecanoyl)glucosamine  (cytosol)
   Genes: 556259.3.peg.1299

10. Lipid A disaccaride synthase, EC 2.4.1.182
   2,3-Bis(3-hydroxytetradecanoyl)-beta-D-glucosaminyl 1-phosphate + UDP-2,3-bis(3-hydroxytetradecanoyl)glucosamine => H+ + Lipid A Disaccharide + UDP  (cytosol)
   Genes: 556259.3.peg.1489

11. Tetraacyldisaccharide 4kinase, EC 2.7.1.130
   ATP + Lipid A Disaccharide => ADP + H+ + 2,3,23-Tetrakis(beta-hydroxymyristoyl)-D-glucosaminyl-1,6-beta-D-glucosamine 1,4-bisphosphate  (cytosol)
   Genes: 556259.3.peg.4803

12. UDP-sugar hydrolase, EC 3.6.1.54
   H2O + UDP-2,3-bis(3-hydroxytetradecanoyl)glucosamine => 2 H+ + 2,3-Bis(3-hydroxytetradecanoyl)-beta-D-glucosaminyl 1-phosphate + UMP  (cytosol)
   Genes: 556259.3.peg.2582

Genes: 556259.3.peg.5123, 556259.3.peg.3907, 556259.3.peg.4593, 556259.3.peg.3208, 556259.3.peg.1222, 556259.3.peg.1489, 556259.3.peg.2963, 556259.3.peg.870, 556259.3.peg.3183, 556259.3.peg.4538, 556259.3.peg.4566, 556259.3.peg.4803, 556259.3.peg.1299, 556259.3.peg.2582